Fatty acid synthesis in Prevotella oralis ATCC 33269
Subsystem of AGORA 1.03 Prevotella oralis ATCC 33269, a genome-scale metabolic model of Prevotella oralis ATCC 33269. It holds 91 reactions and 7 genes.

- ATP + CoA + tetradecanoate (n-C14:0) <=> AMP + Diphosphate + Tetradecanoyl-CoA (n-C14:0CoA) in the cytosol. fatty-acid--CoA ligase (tetradecanoate), encoded by g.3533.peg.1036 or g.3533.peg.130 or g.3533.peg.1376.
- ATP + CoA + Hexadecanoate (n-C16:0) <=> AMP + Palmitoyl-CoA (n-C16:0CoA) + Diphosphate in the cytosol. fatty-acid--CoA ligase (hexadecanoate) (EC 6.2.1.3), encoded by g.3533.peg.1036 or g.3533.peg.130 or g.3533.peg.1376.
- ATP + CoA + Hexadecenoate (n-C16:1) <=> AMP + Hexadecenoyl-CoA (n-C16:1CoA) + Diphosphate in the cytosol. Fatty-Acid- Coenzyme A Ligase (Hexadecenoate), encoded by g.3533.peg.1036 or g.3533.peg.130 or g.3533.peg.1376.
- ATP + CoA + octadecanoate (n-C18:0) <=> AMP + Diphosphate + Stearoyl-CoA (n-C18:0CoA) in the cytosol. fatty-acid--CoA ligase (octadecanoate) (EC 6.2.1.3), encoded by g.3533.peg.1036 or g.3533.peg.130 or g.3533.peg.1376.
- ATP + CoA + octadecenoate (n-C18:1) <=> AMP + Octadecenoyl-CoA (n-C18:1CoA) + Diphosphate in the cytosol. fatty-acid--CoA ligase (octadecenoate), encoded by g.3533.peg.1036 or g.3533.peg.1376 or g.3533.peg.130.
- ATP + CoA + Fatty acid (Anteiso-C15:0) <=> fa4coa,Anteiso-C15:0 CoA Anteisopentadecanoyl-CoA + AMP + Diphosphate in the cytosol. fatty-acid--CoA ligase (ANTEISO15), encoded by g.3533.peg.1036 or g.3533.peg.130 or g.3533.peg.1376.
- ATP + CoA + Fatty acid (Anteiso-C17:0) <=> fa12coa,Anteiso-C17:0 CoA Anteisoheptadecanoyl-CoA + AMP + Diphosphate in the cytosol. fatty-acid--CoA ligase (ANTEISO17), encoded by g.3533.peg.1376 or g.3533.peg.130 or g.3533.peg.1036.
- ATP + CoA + Fatty acid (Iso-C14:0) <=> AMP + fa1coa,Iso-C14:0 CoA Isotetradecanoyl-CoA + Diphosphate in the cytosol. fatty-acid--CoA ligase (ISO14), encoded by g.3533.peg.1376 or g.3533.peg.130 or g.3533.peg.1036.
- ATP + CoA + Fatty acid (Iso-C15:0) <=> AMP + fa3coa,Iso-C15:0 CoA Isopentadecanoyl-CoA + Diphosphate in the cytosol. fatty-acid--CoA ligase (ISO15), encoded by g.3533.peg.1036 or g.3533.peg.1376 or g.3533.peg.130.
- ATP + CoA + Fatty acid (iso-C16:0) <=> AMP + fa6coa,Iso-C16:0 CoA Isohexadecanoyl-CoA + Diphosphate in the cytosol. fatty-acid--CoA ligase (ISO16), encoded by g.3533.peg.1036 or g.3533.peg.130 or g.3533.peg.1376.
- ATP + CoA + Fatty acid (Iso-C17:0) <=> AMP + fa11coa, Iso-C17:0 CoA Isoheptadecanoyl-CoA + Diphosphate in the cytosol. fatty-acid--CoA ligase (ISO17), encoded by g.3533.peg.1036 or g.3533.peg.1376 or g.3533.peg.130.
- 10-methyl-3-hydroxy-dodecanoyl-ACP => 10-methyl-trans-dodec-2-enoyl-ACP + H2O in the cytosol. 10-methyl-3-hydroxy-dodecanoyl-ACP hydro-lyase, encoded by unknown gene.
- 10-methyl-trans-dodec-2-enoyl-ACP + H+ + NADPH => 10-methyl-dodecanoyl-ACP + NADP+ in the cytosol. 10mtddec2eACP[c][e]:nad[c]P+ oxidoreductase (A-specific), encoded by unknown gene.
- 10-methyl-dodecanoyl-ACP + H+ + Malonyl-[acyl-carrier protein] => 12-methyl-3-oxo-tetra-decanoyl-ACP + acyl carrier protein + CO2 in the cytosol. 10-methyl-dodecanoyl-ACPmalonyl-[acyl-carrier-protein] C-acyltransferase (decarboxylating), encoded by g.3533.peg.24 and g.3533.peg.604.
- 12-methyl-3-oxo-tetra-decanoyl-ACP + H+ + NADPH <=> 12-methyl-3-hydroxy-tetra-decanoyl-ACP + NADP+ in the cytosol. 12-methyl-3-oxo-tetra-decanoyl-ACPNADP+ oxidoreductase, encoded by g.3533.peg.1905.
- 12-methyl-3-hydroxy-tetra-decanoyl-ACP => 12-methyl-trans-tetra-dec-2-enoyl-ACP + H2O in the cytosol. 12-methyl-3-hydroxy-tetra-decanoyl-ACP hydro-lyase, encoded by unknown gene.
- 12-methyl-trans-tetra-dec-2-enoyl-ACP + H+ + NADH => 12-methyl-tetra-decanoyl-ACP + NAD+ in the cytosol. 12-methyl-trans-tetra-dec-2-enoyl-ACPNAD+ oxidoreductase (A-specific), encoded by unknown gene.
- 12-methyl-tetra-decanoyl-ACP + H+ + Malonyl-[acyl-carrier protein] => 14-methyl-3-oxo-hexa-decanoyl-ACP + acyl carrier protein + CO2 in the cytosol. 12-methyl-tetra-decanoyl-ACPmalonyl-[acyl-carrier-protein] C-acyltransferase (decarboxylating), encoded by g.3533.peg.24 and g.3533.peg.604.
- 14-methyl-3-oxo-hexa-decanoyl-ACP + H+ + NADPH <=> 14-methyl-3-hydroxy-hexa-decanoyl-ACP + NADP+ in the cytosol. 14-methyl-3-oxo-hexa-decanoyl-ACPNADP+ oxidoreductase, encoded by g.3533.peg.1905.
- 14-methyl-3-hydroxy-hexa-decanoyl-ACP => 14-methyl-trans-hexa-dec-2-enoyl-ACP + H2O in the cytosol. 14-methyl-3-hydroxy-hexa-decanoyl-ACP hydro-lyase, encoded by unknown gene.
- 14-methyl-trans-hexa-dec-2-enoyl-ACP + H+ + NADPH => 14-methyl-hexa-decanoyl-ACP + NADP+ in the cytosol. 14mtpalm2eACP[c][e]:nad[c]P+ oxidoreductase (A-specific), encoded by unknown gene.
- acyl carrier protein + ATP + octadecanoate (n-C18:0) => AMP + Octadecanoyl-ACP (n-C18:0ACP) + Diphosphate in the cytosol. acyl-[acyl-carrier-protein] synthetase  (n-C18:0) (EC 6.2.1.20), no gene assigned.
- acyl carrier protein + ATP + laurate => AMP + Dodecanoyl-ACP (n-C12:0ACP) + Diphosphate in the cytosol. acyl-[acyl-carrier-protein] synthetase  (n-C12:0) (EC 6.2.1.), no gene assigned.
- Dodecanoyl-ACP (n-C12:0ACP) + H+ + Malonyl-[acyl-carrier protein] => 3-Oxotetradecanoyl-[acyl-carrier protein] + acyl carrier protein + CO2 in the cytosol. 3-oxoacyl-[acyl-carrier-protein] synthase (n-C14:0) (EC 2.3.1.86), encoded by (g.3533.peg.24 and g.3533.peg.604) or g.3533.peg.1899.
- 3-Oxotetradecanoyl-[acyl-carrier protein] + H+ + NADPH <=> (R)-3-Hydroxytetradecanoyl-[acyl-carrier protein] + NADP+ in the cytosol. 3-oxoacyl-[acyl-carrier-protein] reductase (n-C14:0) (EC 1.1.1.100, 2.3.1.-, 2.3.1.85), encoded by g.3533.peg.1905.
- acyl carrier protein + CO2 + H2O + Myristoyl-ACP (n-C14:0ACP) + 2 NADP+ => Dodecanoyl-ACP (n-C12:0ACP) + 3 H+ + Malonyl-[acyl-carrier protein] + 2 NADPH in the cytosol. Fatty-acyl-ACP synthase (n-C14:0ACP), reversed, encoded by unknown gene.
- H+ + Malonyl-[acyl-carrier protein] + Octanoyl-ACP (n-C8:0ACP) => 3-Oxodecanoyl-[acyl-carrier protein] + acyl carrier protein + CO2 in the cytosol. 3-oxoacyl-[acyl-carrier-protein] synthase (n-C10:0) (EC 2.3.1.86), encoded by (g.3533.peg.24 and g.3533.peg.604) or g.3533.peg.1899.
- 3-Oxodecanoyl-[acyl-carrier protein] + H+ + NADPH <=> (R)-3-Hydroxydecanoyl-[acyl-carrier protein] + NADP+ in the cytosol. 3-oxoacyl-[acyl-carrier-protein] reductase (n-C10:0) (EC 1.1.1.100, 2.3.1.-, 2.3.1.85), encoded by g.3533.peg.1905.
- 10-methyl-undecanoyl-ACP + H+ + Malonyl-[acyl-carrier protein] => 12-methyl-3-oxo-tridecanoyl-ACP + acyl carrier protein + CO2 in the cytosol. 10-methyl-undecanoyl-ACPmalonyl-[acyl-carrier-protein] C-acyltransferase (decarboxylating), encoded by g.3533.peg.604 and g.3533.peg.24.
- 12-methyl-3-oxo-tridecanoyl-ACP + H+ + NADPH <=> 12-methyl-3-hydroxy-tridecanoyl-ACP + NADP+ in the cytosol. 12-methyl-3-oxo-tridecanoyl-ACPNADP+ oxidoreductase, encoded by g.3533.peg.1905.
- 11-methyl-dodecanoyl-ACP + H+ + Malonyl-[acyl-carrier protein] => 13-methyl-3-oxo-tetra-decanoyl-ACP + acyl carrier protein + CO2 in the cytosol. 11-methyl-dodecanoyl-ACPmalonyl-[acyl-carrier-protein] C-acyltransferase (decarboxylating), encoded by g.3533.peg.604 and g.3533.peg.24.
- 13-methyl-3-oxo-tetra-decanoyl-ACP + H+ + NADPH <=> 13-methyl-3-hydroxy-tetra-decanoyl-ACP + NADP+ in the cytosol. 13-methyl-3-oxo-tetra-decanoyl-ACPNADP+ oxidoreductase, encoded by g.3533.peg.1905.
- 13-methyl-3-hydroxy-tetra-decanoyl-ACP => 13-methyl-trans-tetra-dec-2-enoyl-ACP + H2O in the cytosol. 13-methyl-3-hydroxy-tetra-decanoyl-ACP hydro-lyase, encoded by unknown gene.
- 13-methyl-trans-tetra-dec-2-enoyl-ACP + H+ + NADH => 13-methyl-tetra-decanoyl-ACP + NAD+ in the cytosol. 13-methyl-trans-tetra-dec-2-enoyl-ACPNAD+ oxidoreductase (A-specific), encoded by unknown gene.
- 13-methyl-tetra-decanoyl-ACP + H+ + Malonyl-[acyl-carrier protein] => 15-methyl-3-oxo-hexa-decanoyl-ACP + acyl carrier protein + CO2 in the cytosol. 13-methyl-tetra-decanoyl-ACPmalonyl-[acyl-carrier-protein] C-acyltransferase (decarboxylating), encoded by g.3533.peg.604 and g.3533.peg.24.
- 15-methyl-3-oxo-hexa-decanoyl-ACP + H+ + NADPH <=> 15-methyl-3-hydroxy-hexa-decanoyl-ACP + NADP+ in the cytosol. 15-methyl-3-oxo-hexa-decanoyl-ACPNADP+ oxidoreductase, encoded by g.3533.peg.1905.
- 15-methyl-3-hydroxy-hexa-decanoyl-ACP => 15-methyl-trans-hexa-dec-2-enoyl-ACP + H2O in the cytosol. 15-methyl-3-hydroxy-hexa-decanoyl-ACP hydro-lyase, encoded by unknown gene.
- 15-methyl-trans-hexa-dec-2-enoyl-ACP + H+ + NADPH => 15-methyl-hexa-decanoyl-ACP + NADP+ in the cytosol. 15mtpalm2eACP[c][e]:nad[c]P+ oxidoreductase (A-specific), encoded by unknown gene.
- Decanoyl-ACP (n-C10:0ACP) + H+ + Malonyl-[acyl-carrier protein] => 3-Oxododecanoyl-[acyl-carrier protein] + acyl carrier protein + CO2 in the cytosol. 3-oxoacyl-[acyl-carrier-protein] synthase (n-C12:0) (EC 2.3.1.86), encoded by (g.3533.peg.604 and g.3533.peg.24) or g.3533.peg.1899.
- 3-Oxododecanoyl-[acyl-carrier protein] + H+ + NADPH <=> (R)-3-Hydroxydodecanoyl-[acyl-carrier protein] + NADP+ in the cytosol. 3-oxoacyl-[acyl-carrier-protein] reductase (n-C12:0) (EC 1.1.1.100, 2.3.1.-, 2.3.1.85), encoded by g.3533.peg.1905.
- 12-methyl-tridecanoyl-ACP + H+ + Malonyl-[acyl-carrier protein] => 14-methyl-3-oxo-pentadecanoyl-ACP + acyl carrier protein + CO2 in the cytosol. 12-methyl-tridecanoyl-ACPmalonyl-[acyl-carrier-protein] C-acyltransferase (decarboxylating), encoded by g.3533.peg.24 and g.3533.peg.604.
- 14-methyl-3-oxo-pentadecanoyl-ACP + H+ + NADPH <=> 14-methyl-3-hydroxy-pentadecanoyl-ACP + NADP+ in the cytosol. 14-methyl-3-oxo-pentadecanoyl-ACPNADP+ oxidoreductase, encoded by g.3533.peg.1905.
- H+ + Malonyl-[acyl-carrier protein] + Myristoyl-ACP (n-C14:0ACP) => 3-Oxohexadecanoyl-[acyl-carrier protein] + acyl carrier protein + CO2 in the cytosol. 3-oxoacyl-[acyl-carrier-protein] synthase (n-C16:0) (EC 2.3.1.86), encoded by (g.3533.peg.604 and g.3533.peg.24) or g.3533.peg.1899.
- 3-Oxohexadecanoyl-[acyl-carrier protein] + H+ + NADPH <=> R-3-hydroxypalmitoyl-[acyl-carrier protein] + NADP+ in the cytosol. 3-oxoacyl-[acyl-carrier-protein] reductase (n-C16:0) (EC 1.1.1.100, 2.3.1.-, 2.3.1.85), encoded by g.3533.peg.1905.
- H+ + Malonyl-[acyl-carrier protein] + Palmitoyl-ACP (n-C16:0ACP) => 3-Oxooctadecanoyl-[acyl-carrier protein] + acyl carrier protein + CO2 in the cytosol. 3-oxoacyl-[acyl-carrier-protein] synthase (n-C18:0) (EC 2.3.1.41), encoded by g.3533.peg.604 and g.3533.peg.24.
- 3-Oxooctadecanoyl-[acyl-carrier protein] + H+ + NADPH <=> (R)-3-Hydroxyoctadecanoyl-[acyl-carrier protein] + NADP+ in the cytosol. 3-oxoacyl-[acyl-carrier-protein] reductase (n-C18:0) (EC 1.1.1.100), encoded by g.3533.peg.1905.
- 2-methylpropionyl-ACP,isobutyryl-ACP + H+ + Malonyl-[acyl-carrier protein] => 4-methyl-3-oxo-pentanoyl-ACP + acyl carrier protein + CO2 in the cytosol. 2-methylpropionyl-ACPmalonyl-[acyl-carrier-protein] C-acyltransferase (decarboxylating), encoded by g.3533.peg.604 and g.3533.peg.24.
- 4-methyl-3-oxo-pentanoyl-ACP + H+ + NADPH <=> 4-methyl-3-hydroxy-pentanoyl-ACP + NADP+ in the cytosol. 4-methyl-3-oxo-pentanoyl-ACPNADP+ oxidoreductase, encoded by g.3533.peg.1905.
- 3-methylbutanoyl-ACP,isovaleryl-ACP + H+ + Malonyl-[acyl-carrier protein] => 5-methyl-3-oxo-hexanoyl-ACP + acyl carrier protein + CO2 in the cytosol. 3-methylbutanoyl-ACPmalonyl-[acyl-carrier-protein] C-acyltransferase (decarboxylating), encoded by g.3533.peg.24 and g.3533.peg.604.
- 5-methyl-3-oxo-hexanoyl-ACP + H+ + NADPH <=> 5-methyl-3-hydroxy-hexanoyl-ACP + NADP+ in the cytosol. 5-methyl-3-oxo-hexanoyl-ACPNADP+ oxidoreductase, encoded by g.3533.peg.1905.
- 5-methyl-3-hydroxy-hexanoyl-ACP => 5-methyl-trans-hex-2-enoyl-ACP + H2O in the cytosol. 5-methyl-3-hydroxy-hexanoyl-ACP hydro-lyase, encoded by unknown gene.
- 5-methyl-trans-hex-2-enoyl-ACP + H+ + NADPH => 5-methyl-hexanoyl-ACP + NADP+ in the cytosol. 5mthex2eACP[c][e]:nad[c]P+ oxidoreductase (A-specific), encoded by unknown gene.
- 5-methyl-hexanoyl-ACP + H+ + Malonyl-[acyl-carrier protein] => 7-methyl-3-oxo-octanoyl-ACP + acyl carrier protein + CO2 in the cytosol. 5-methyl-hexanoyl-ACPmalonyl-[acyl-carrier-protein] C-acyltransferase (decarboxylating), encoded by g.3533.peg.24 and g.3533.peg.604.
- 7-methyl-3-oxo-octanoyl-ACP + H+ + NADPH <=> 7-methyl-3-hydroxy-octanoyl-ACP + NADP+ in the cytosol. 7-methyl-3-oxo-octanoyl-ACPNADP+ oxidoreductase, encoded by g.3533.peg.1905.
- 7-methyl-3-hydroxy-octanoyl-ACP => 7-methyl-trans-oct-2-enoyl-ACP + H2O in the cytosol. 7-methyl-3-hydroxy-octanoyl-ACP hydro-lyase, encoded by unknown gene.
- 7-methyl-trans-oct-2-enoyl-ACP + H+ + NADPH => 7-methyl-octanoyl-ACP + NADP+ in the cytosol. 7mtoct2eACP[c][e]:nad[c]P+ oxidoreductase (A-specific), encoded by unknown gene.
- 7-methyl-octanoyl-ACP + H+ + Malonyl-[acyl-carrier protein] => 9-methyl-3-oxo-decanoyl-ACP + acyl carrier protein + CO2 in the cytosol. 7-methyl-octanoyl-ACPmalonyl-[acyl-carrier-protein] C-acyltransferase (decarboxylating), encoded by g.3533.peg.24 and g.3533.peg.604.
- 9-methyl-3-oxo-decanoyl-ACP + H+ + NADPH <=> 9-methyl-3-hydroxy-decanoyl-ACP + NADP+ in the cytosol. 9-methyl-3-oxo-decanoyl-ACPNADP+ oxidoreductase, encoded by g.3533.peg.1905.
- 9-methyl-3-hydroxy-decanoyl-ACP => 9-methyl-trans-dec-2-enoyl-ACP + H2O in the cytosol. 9-methyl-3-hydroxy-decanoyl-ACP hydro-lyase, encoded by unknown gene.
- 9-methyl-trans-dec-2-enoyl-ACP + H+ + NADH => 9-methyl-decanoyl-ACP + NAD+ in the cytosol. 9-methyl-trans-dec-2-enoyl-ACPNAD+ oxidoreductase (A-specific), encoded by unknown gene.
- 9-methyl-decanoyl-ACP + H+ + Malonyl-[acyl-carrier protein] => 11-methyl-3-oxo-dodecanoyl-ACP + acyl carrier protein + CO2 in the cytosol. 9-methyl-decanoyl-ACPmalonyl-[acyl-carrier-protein] C-acyltransferase (decarboxylating), encoded by g.3533.peg.604 and g.3533.peg.24.
- 11-methyl-3-oxo-dodecanoyl-ACP + H+ + NADPH <=> 11-methyl-3-hydroxy-dodecanoyl-ACP + NADP+ in the cytosol. 11-methyl-3-oxo-dodecanoyl-ACPNADP+ oxidoreductase, encoded by g.3533.peg.1905.
- 11-methyl-3-hydroxy-dodecanoyl-ACP => 11-methyl-trans-dodec-2-enoyl-ACP + H2O in the cytosol. 11-methyl-3-hydroxy-dodecanoyl-ACP hydro-lyase, encoded by unknown gene.
- 11-methyl-trans-dodec-2-enoyl-ACP + H+ + NADH => 11-methyl-dodecanoyl-ACP + NAD+ in the cytosol. 11-methyl-trans-dodec-2-enoyl-ACPNAD+ oxidoreductase (A-specific), encoded by unknown gene.
- 2-methylbutanoyl-ACP,2-methylbutyryl-ACP + H+ + Malonyl-[acyl-carrier protein] => 4-methyl-3-oxo-hexanoyl-ACP + acyl carrier protein + CO2 in the cytosol. 4-methyl-3-oxo-hexanoyl-ACPmalonyl-[acyl-carrier-protein] C-acyltransferase (decarboxylating), encoded by g.3533.peg.24 and g.3533.peg.604.
- 4-methyl-3-oxo-hexanoyl-ACP + H+ + NADPH <=> 4-methyl-3-hydroxy-hexanoyl-ACP + NADP+ in the cytosol. 4-methyl-3-oxo-hexanoyl-ACPNADP+ oxidoreductase, encoded by g.3533.peg.1905.
- 4-methyl-3-hydroxy-hexanoyl-ACP => 4-methyl-trans-hex-2-enoyl-ACP + H2O in the cytosol. 4-methyl-3-hydroxy-hexanoyl-ACP hydro-lyase, encoded by unknown gene.
- 4-methyl-trans-hex-2-enoyl-ACP + H+ + NADPH => 4-methyl-hexanoyl-ACP + NADP+ in the cytosol. 4mthex2eACP[c][e]:nad[c]P+ oxidoreductase (A-specific), encoded by unknown gene.
- 4-methyl-hexanoyl-ACP + H+ + Malonyl-[acyl-carrier protein] => 6-methyl-3-oxo-octanoyl-ACP + acyl carrier protein + CO2 in the cytosol. 4-methyl-hexanoyl-ACPmalonyl-[acyl-carrier-protein] C-acyltransferase (decarboxylating), encoded by g.3533.peg.24 and g.3533.peg.604.
- 6-methyl-3-oxo-octanoyl-ACP + H+ + NADPH <=> 6-methyl-3-hydroxy-octanoyl-ACP + NADP+ in the cytosol. 6-methyl-3-oxo-octanoyl-ACPNADP+ oxidoreductase, encoded by g.3533.peg.1905.
- 6-methyl-3-hydroxy-octanoyl-ACP => 6-methyl-trans-oct-2-enoyl-ACP + H2O in the cytosol. 6-methyl-3-hydroxy-octanoyl-ACP hydro-lyase, encoded by unknown gene.
- 6-methyl-trans-oct-2-enoyl-ACP + H+ + NADH => 6-methyl-octanoyl-ACP + NAD+ in the cytosol. 6-methyl-trans-oct-2-enoyl-ACPNAD+ oxidoreductase (A-specific), encoded by unknown gene.
- 6-methyl-octanoyl-ACP + H+ + Malonyl-[acyl-carrier protein] => 8-methyl-3-oxo-decanoyl-ACP + acyl carrier protein + CO2 in the cytosol. 6-methyl-octanoyl-ACPmalonyl-[acyl-carrier-protein] C-acyltransferase (decarboxylating), encoded by g.3533.peg.604 and g.3533.peg.24.
- 8-methyl-3-oxo-decanoyl-ACP + H+ + NADPH <=> 8-methyl-3-hydroxy-decanoyl-ACP + NADP+ in the cytosol. 8-methyl-3-oxo-decanoyl-ACPNADP+ oxidoreductase, encoded by g.3533.peg.1905.
- 8-methyl-3-hydroxy-decanoyl-ACP => 8-methyl-trans-dec-2-enoyl-ACP + H2O in the cytosol. 8-methyl-3-hydroxy-decanoyl-ACP hydro-lyase, encoded by unknown gene.
- 8-methyl-trans-dec-2-enoyl-ACP + H+ + NADH => 8-methyl-decanoyl-ACP + NAD+ in the cytosol. 8-methyl-trans-dec-2-enoyl-ACPNAD+ oxidoreductase (A-specific), encoded by unknown gene.
- 8-methyl-decanoyl-ACP + H+ + Malonyl-[acyl-carrier protein] => 10-methyl-3-oxo-dodecanoyl-ACP + acyl carrier protein + CO2 in the cytosol. 8-methyl-decanoyl-ACPmalonyl-[acyl-carrier-protein] C-acyltransferase (decarboxylating), encoded by g.3533.peg.604 and g.3533.peg.24.
- 10-methyl-3-oxo-dodecanoyl-ACP + H+ + NADPH <=> 10-methyl-3-hydroxy-dodecanoyl-ACP + NADP+ in the cytosol. 10-methyl-3-oxo-dodecanoyl-ACPNADP+ oxidoreductase, encoded by g.3533.peg.1905.
- 4-methyl-pentanoyl-ACP + H+ + Malonyl-[acyl-carrier protein] => 6-methyl-3-oxo-heptanoyl-ACP + acyl carrier protein + CO2 in the cytosol. 4-methyl-pentanoyl-ACPmalonyl-[acyl-carrier-protein] C-acyltransferase (decarboxylating), encoded by g.3533.peg.24 and g.3533.peg.604.
- 6-methyl-3-oxo-heptanoyl-ACP + H+ + NADPH <=> 6-methyl-3-hydroxy-heptanoyl-ACP + NADP+ in the cytosol. 6-methyl-3-oxo-heptanoyl-ACPNADP+ oxidoreductase, encoded by g.3533.peg.1905.
- Butyryl-ACP (n-C4:0ACP) + H+ + Malonyl-[acyl-carrier protein] => 3-Oxohexanoyl-[acyl-carrier protein] + acyl carrier protein + CO2 in the cytosol. 3-oxoacyl-[acyl-carrier-protein] synthase (n-C6:0) (EC 2.3.1.86), encoded by (g.3533.peg.24 and g.3533.peg.604) or g.3533.peg.1899.
- 3-Oxohexanoyl-[acyl-carrier protein] + H+ + NADPH <=> (R)-3-Hydroxyhexanoyl-[acyl-carrier protein] + NADP+ in the cytosol. 3-oxoacyl-[acyl-carrier-protein] reductase (n-C6:0) (EC 1.1.1.100, 2.3.1.-, 2.3.1.85), encoded by g.3533.peg.1905.
- 6-methyl-heptanoyl-ACP + H+ + Malonyl-[acyl-carrier protein] => 8-methyl-3-oxo-nonanoyl-ACP + acyl carrier protein + CO2 in the cytosol. 6-methyl-heptanoyl-ACPmalonyl-[acyl-carrier-protein] C-acyltransferase (decarboxylating), encoded by g.3533.peg.604 and g.3533.peg.24.
- 8-methyl-3-oxo-nonanoyl-ACP + H+ + NADPH <=> 8-methyl-3-hydroxy-nonanoyl-ACP + NADP+ in the cytosol. 8-methyl-3-oxo-nonanoyl-ACPNADP+ oxidoreductase, encoded by g.3533.peg.1905.
- H+ + Hexanoyl-ACP (n-C6:0ACP) + Malonyl-[acyl-carrier protein] => 3-Oxooctanoyl-[acyl-carrier protein] + acyl carrier protein + CO2 in the cytosol. 3-oxoacyl-[acyl-carrier-protein] synthase (n-C8:0) (EC 2.3.1.86), encoded by (g.3533.peg.24 and g.3533.peg.604) or g.3533.peg.1899.
- 3-Oxooctanoyl-[acyl-carrier protein] + H+ + NADPH <=> (R)-3-Hydroxyoctanoyl-[acyl-carrier protein] + NADP+ in the cytosol. 3-oxoacyl-[acyl-carrier-protein] reductase (n-C8:0) (EC 1.1.1.100, 2.3.1.-, 2.3.1.85), encoded by g.3533.peg.1905.
- 8-methyl-nonanoyl-ACP + H+ + Malonyl-[acyl-carrier protein] => 10-methyl-3-oxo-undecanoyl-ACP + acyl carrier protein + CO2 in the cytosol. 8-methyl-nonanoyl-ACPmalonyl-[acyl-carrier-protein] C-acyltransferase (decarboxylating), encoded by g.3533.peg.604 and g.3533.peg.24.
- 10-methyl-3-oxo-undecanoyl-ACP + H+ + NADPH <=> 10-methyl-3-hydroxy-undecanoyl-ACP + NADP+ in the cytosol. 10-methyl-3-oxo-undecanoyl-ACPNADP+ oxidoreductase, encoded by g.3533.peg.1905.
- Acetyl-ACP + H+ + Malonyl-[acyl-carrier protein] => acyl carrier protein + Acetoacetyl-ACP + CO2 in the cytosol. beta-ketoacyl-ACP synthase (EC 2.3.1.-, 2.3.1.179, 2.3.1.180), encoded by (g.3533.peg.604 and g.3533.peg.24) or g.3533.peg.1899.
- Acetoacetyl-ACP + H+ + NADPH <=> (3R)-3-Hydroxyacyl-[acyl-carrier protein] + NADP+ in the cytosol. 3-oxoacyl-[acyl-carrier-protein] reductase (n-C4:0) (EC 1.1.1.100), encoded by g.3533.peg.1905.
- 2 H+ + Malonyl-[acyl-carrier protein] + Myristoyl-ACP (n-C14:0ACP) + NADPH => R-3-hydroxypalmitoyl-[acyl-carrier protein] + acyl carrier protein + CO2 + NADP+ in the cytosol. 3-hydroxy-palmetoyl-ACP synthesis, no gene assigned.